One subsystem of Model Exported from COBRA Toolbox (emilpaulitz/PCM), a genome-scale metabolic model of Arabidopsis thaliana: 3 reactions and 3 genes.

- alpha-Ketoglutarate, 2-Oxoglutarate + H+, proton + L-Isoleucine ⇌ Glutamate + (S)-3-Methyl-2-oxopentanoic acid in the chloroplast. L-Isoleucine:2-oxoglutarate aminotransferase (EC 2.6.1.42), encoded by BCAT3.
- (R)-2,3-Dihydroxy-3-methylpentanoate → H2O, water + (S)-3-Methyl-2-oxopentanoic acid in the chloroplast. (R)-2,3-Dihydroxy-3-methylpentanoate hydro-lyase (EC 4.2.1.9), encoded by AT3G23940.
- Pyruvate + 2 H+, proton + 2-Oxobutanoate → CO2, carbon dioxide + (S)-2-Aceto-2-hydroxybutanoate in the chloroplast. pyruvate:2-oxobutanoate acetaldehydetransferase (decarboxylating) (EC 2.2.1.6), encoded by CSR1.

Subsystem: MetaCyc:L-isoleucine biosynthesis I (from threonine)